Thiamine metabolism in Gluconobacter oxydans (strain 621H)
Subsystem of Path2Models BMID000000140867, a genome-scale metabolic model of Gluconobacter oxydans (strain 621H). It holds 14 reactions and 17 genes.
The model assigns no subsystems; reactions are grouped by the KEGG pathway of their KEGG reaction, so a group may be only a fragment of its pathway. Arrows are two-way because the pipeline did not curate directions.

1. ATP:thiamine-diphosphate phosphotransferase, EC 2.7.4.15, 2.7.6.2
   Thiamin triphosphate + ADP <=> ATP + Thiamine diphosphate  (intracellular)
   Genes: GOX0109
   KEGG R00616

2. ATP:thiamin-phosphate phosphotransferase, EC 2.7.4.16
   ATP + thiamine(1+) monophosphate(2-) <=> ADP + Thiamine diphosphate  (intracellular)
   Genes: GOX2416 or MetaCyc_GHB3_2414_MONOMER
   KEGG R00617

3. ATP:thiamine diphosphotransferase, EC 2.7.6.2
   H(+) + AMP + Thiamine diphosphate <=> ATP + Thiamine  (intracellular)
   Genes: GOX0109
   KEGG R00619

4. Thiamin diphosphate phosphohydrolase, EC 3.6.1.15
   H2O + Thiamine diphosphate <=> H(+) + thiamine(1+) monophosphate(2-) + phosphate  (intracellular)
   Genes: GOX2416
   KEGG R00615

5. 2-methyl-4-amino-5-hydroxymethylpyrimidine-diphosphate:4-methyl-5-(2-phosphoethyl)-thiazole 2-methyl-4-aminopyridine-5-methenyltransferase, EC 2.5.1.3
   H(+) + 2-Methyl-4-amino-5-hydroxymethylpyrimidine diphosphate + 4-methyl-5-(2-phosphonatooxyethyl)thiazole(2-) <=> diphosphate(3-) + thiamine(1+) monophosphate(2-)  (intracellular)
   Genes: GOX0009 or GOX0229 or GOX2228 or MetaCyc_GHB3_9_MONOMER or MetaCyc_GHB3_2226_MONOMER
   KEGG R03223

6. Thiamin-triphosphate phosphohydrolase, EC 3.6.1.28
   Thiamin triphosphate + H2O <=> H(+) + Thiamine diphosphate + phosphate  (intracellular)
   Genes: GOX0109
   KEGG R00618

7. glycine oxidase, EC 1.4.3.19
   2-iminoacetate <=> glycine  (intracellular)
   Genes: GOX2226
   KEGG R07463

8. L-cysteine:[ThiI] sulfurtransferase, EC 2.8.1.7
   L-cysteine zwitterion + [Enzyme]-cysteine <=> L-alanine zwitterion + [Enzyme]-S-sulfanylcysteine  (intracellular)
   Genes: GOX0095 or GOX1368 or GOX1369
   KEGG R07460

9. ATP:4-amino-2-methyl-5-phosphomethylpyrimidine phosphotransferase, EC 2.7.4.7
   2-Methyl-4-amino-5-hydroxymethylpyrimidine diphosphate + ADP <=> ATP + 4-amino-2-methyl-5-phosphonatomethylpyrimidine(2-)  (intracellular)
   Genes: GOX2230 or MetaCyc_GHB3_2228_MONOMER
   KEGG R04509

10. ATP:4-amino-5-hydroxymethyl-2-methylpyrimidine 5-phosphotransferase, EC 2.7.1.49
   H(+) + ADP + 4-amino-2-methyl-5-phosphonatomethylpyrimidine(2-) <=> ATP + 4-amino-5-hydroxymethyl-2-methylpyrimidine  (intracellular)
   Genes: GOX2230 or MetaCyc_GHB3_2228_MONOMER
   KEGG R03471

11. R03472
   4-amino-5-hydroxymethyl-2-methylpyrimidine <=> 5-amino-1-(5-phosphonato-D-ribosyl)imidazol-3-ium  (intracellular)
   Genes: GOX2225
   KEGG R03472

12. 1-Deoxy-D-xylulose-5-phosphate pyruvate-lyase (carboxylating), EC 2.2.1.7
   H(+) + pyruvate + D-glyceraldehyde 3-phosphate <=> CO(2) + 1-deoxy-D-xylulose 5-phosphate(2-)  (intracellular)
   Genes: GOX0252 or MetaCyc_GHB3_252_MONOMER
   KEGG R05636

13. ATP:4-methyl-5-(2-hydroxyethyl)-thiazole 2-phosphotransferase, EC 2.7.1.50
   H(+) + ADP + 4-methyl-5-(2-phosphonatooxyethyl)thiazole(2-) <=> ATP + 5-(2-hydroxyethyl)-4-methylthiazole  (intracellular)
   Genes: MetaCyc_GHB3_2226_MONOMER
   KEGG R04448

14. 2-(2-carboxy-4-methylthiazol-5-yl)ethyl phosphate isomerase, EC 5.3.99.10
   2-(2-carboxy-4-methylthiazol-5-yl)ethyl phosphate <=> (R,Z)- 2-(2-carboxy-4-methylthiazol-5(2H)-ylidene)ethyl phosphate  (intracellular)
   KEGG R09977

Genes: GOX0109, GOX2416, MetaCyc_GHB3_2414_MONOMER, GOX2226, GOX0095, GOX1368, GOX1369, GOX2225, GOX2230, MetaCyc_GHB3_2228_MONOMER, GOX0009, GOX0229, GOX2228, MetaCyc_GHB3_9_MONOMER, MetaCyc_GHB3_2226_MONOMER, GOX0252, MetaCyc_GHB3_252_MONOMER